Path2Models BMID000000142437: Biosynthesis of ansamycins
Organism: Chlamydia trachomatis serovar G (strain G/11222)
1 reaction and 1 gene.
The model assigns no subsystems; reactions are grouped by the KEGG pathway of their KEGG reaction, so a group may be only a fragment of its pathway. Arrows are two-way because the pipeline did not curate directions.

reaction | equation | compartment | EC | gene rule | PMID
sedoheptulose-7-phosphate:D-glyceraldehyde-3-phosphate glycolaldehydetransferase | sedoheptulose 7-phosphate(2-) + 1-deoxy-1-imino-D-erythrose 4-phosphate <=> 3-amino-3-deoxy-D-fructose 6-phosphate + D-ribose 5-phosphate | intracellular | 2.2.1.-, 2.2.1.1 | G11222_03995 | -